L-threonine degradation III (to methylglyoxal) in an organism or community that the file does not name
Subsystem of akk_GCF_018847015.1 (Zhangjyfree/fast-mic-manuscript), a genome-scale metabolic model of an organism or community that the file does not name. It holds 5 reactions and 4 genes.

1. L-Threonine:NAD+ oxidoreductase (rxn01068_c0), EC 1.1.1.103
   NAD + L-Threonine → H+ + NADH + L-2-Amino-acetoacetate  (cytosol)
   Genes: NZ_CP072018_1_1688

2. Tyramine:oxygen oxidoreductase(deaminating)(flavin-containing) (rxn01715_c0), EC 1.4.3.4
   H2O + O2 + Tyramine → H2O2 + NH3 + 4-Hydroxyphenylacetaldehyde  (cytosol)
   Genes: NZ_CP072018_1_1051 or NZ_CP072018_1_1520 or NZ_CP072018_1_273

3. Aminoacetone:oxygen oxidoreductase(deaminating)(flavin-containing) (rxn01833_c0), EC 1.4.3.4
   H2O + O2 + Aminoacetone → H2O2 + NH3 + 2-Oxopropanal  (cytosol)
   Genes: NZ_CP072018_1_1051 or NZ_CP072018_1_1520 or NZ_CP072018_1_273

4. Phenethylamine:oxygen oxidoreductase (deaminating) (rxn01903_c0), EC 1.4.3.4
   H2O + O2 + Phenethylamine → H2O2 + NH3 + alpha-Tolualdehyde  (cytosol)
   Genes: NZ_CP072018_1_1051 or NZ_CP072018_1_1520 or NZ_CP072018_1_273

5. 4-(2-Aminoethyl)-1,2-benzenediol:oxygen oxidoreductase(deaminating)(flavin-containing) (rxn02993_c0), EC 1.4.3.4
   H2O + O2 + Dopamine → H2O2 + NH3 + Protocatechuatealdehyde  (cytosol)
   Genes: NZ_CP072018_1_1051 or NZ_CP072018_1_1520 or NZ_CP072018_1_273

Genes: NZ_CP072018_1_1688, NZ_CP072018_1_1051, NZ_CP072018_1_1520, NZ_CP072018_1_273